bsubtilis (hollowjellyfish0405/GEM-Analysis-gapseq-AlphaGEM-Zebrafish): Exchange and demand reactions
Organism: an organism or community that the file does not name
211 reactions.

Boundary reactions, extracellular space, both ways: H2O; Phosphate; D-Glucose; Mn2+; Zn2+; Co2+; fe3; H+; Na+; NH3; Ca2+; Cu2+; Fe2+; K+; Molybdate; Sulfate; Cl-; Mg; CO2; O2.

Boundary reactions, extracellular space, leaves the system: NO; Nitrite; TRHL; Glycochenodeoxycholate; Glycine; Chenodiol; Glycocholate; Cholate; L-Glutamate; Heme; L-Lysine; L-Aspartate; L-Arginine; L-Glutamine; Ornithine; Choline; D-Ribose; Galactose; Putrescine; L-Histidine; L-Proline; Xylose; L-Valine; L-Threonine; Maltose; Nitrate; Taurine; L-Arabinose; Ni2+; Spermidine; Thiamin; BET; crotonobetaine; Uracil; Uridine; XAN; Guanosine; L-Malate; Citrate; L-Alanine; L-Methionine; BIOT; Riboflavin; L-Cysteine; L-Leucine; L-Isoleucine; L-Tyrosine; L-Phenylalanine; L-Serine; PAN; Inosine; Adenosine; Pyruvate; Glycolate; N-Acetyl-D-glucosamine; Acetate; 2-Oxoglutarate; D-Alanine; Arsenite; L-Asparagine; Cd2+; CELB; chromate; Cytosine; Formate; D-Fructose; Fumarate; GABA; GLUM; gamma-butyrobetaine; GLCN; D-Glucarate; Glycerol-3-phosphate; Glycerol; L-Inositol; LACT; L-Lactate; Amylotriose; D-Mannose; D-Mannitol; Propionate; Puromycin; L-Rhamnose; Salicin; Sorbitol; D-Serine; Succinate; Sucrose; L-Tryptophan; D-Galacturonate; 2-keto-3-deoxygluconate; Allantoin; Butyrate; Ribitol; L-Fucose; Carnitine; Deoxyguanosine; D-Lactate; Deoxyuridine; Decanoate; ddca; Myristic acid; tetradecenoate; Palmitate; hexadecenoate; ocdca; octadecenoate; Hexanoate; octanoate; D-Galactonate; H2; Hg2+; L-Idonate; kdo2-lipid a; Maltotetraose; S-Adenosyl-L-methionine; Pb; 4-Hydroxyphenylacetate; D-Arabinose; CoA; Maltoheptaose; Maltodextrin; Benzoate; Xylitol; 4-Hydroxybenzoate; Itaconate; 2-Hydroxybutyrate; mql7; Menaquinone 7; methymenaquinol 7; methylmenaquinone 7; Arsenate; Stachyose; Oxalate; (2,1-beta-D-fructan); Deoxycholate; beta-Lactose; Lacto-N-biose; Folate; Maltotridecaose-e0; Maltooctaose-e0; Maltohexaose-e0; Maltoundecaose-e0; starch (n=27, 3xalpha1-6, 23xalpha1-4)-e0; starch (n=19, 3xalpha1-6, 15xalpha1-4)-e0; N-Acetyl-D-chondrosamine; (5beta,7alpha,12alpha)-7,12-dihydroxy-3-oxocholan-24-oate; (3beta,5beta,7alpha,12alpha)-3,7,12-trihydroxycholan-24-oate; 6-deoxy-6-sulfo-D-glucopyranose; (S)-2,3-Dihydroxypropane-1-sulfonate-e0.

Boundary reactions, extracellular space, leaves the system: Cellulose; Cellotetraose; Cellulose-e0; Xylan-b-1-4-e0; Xylooligo-b-1-4-e0; 5-Methylthio-D-ribose; Urea; (R)-1,2-Propanediol; 1,2-Propanediol; Acetaldehyde; HCN; DMSO; Methyl sulfide; Ethanol; Formaldehyde; D-Glyceraldehyde; H2O2; H2S; indol; Nitrous oxide; Propanal; (CH3)3NO; MTTL; Methane; CO; Methanol; N2; hn; n-Butanol; Acetone; 1,3-Propanediol; Glycogen; Melibiose; Glucuronate; NAD; NADP; GTP; Taurochenodeoxycholate; Agmatine.

Boundary reactions, cytosol, leaves the system: p-Cresol; Biomass.